O-Antigen nucleotide sugar biosynthesis - Coxiella endosymbiont of Amblyomma americanum
KEGG pathway cea00541
Organism: Coxiella endosymbiont of Amblyomma americanum (Prokaryotes > Bacteria > other Gammaproteobacteria > Coxiella)
Derived from the reference map by orthology, which does not show that the pathway is active here.
Class: Metabolism > Glycan biosynthesis and metabolism

[CMP-KDO biosynthesis, ribulose-5P => CMP-KDO (module M00063, complete in this genome)]
(1) D-Ribulose 5-phosphate <=> D-Arabinose 5-phosphate. D-Arabinose 5-phosphate <=> D-Ribulose 5-phosphate (R01530, EC 5.3.1.13). Catalysed by arabinose-5-phosphate isomerase: Z664_01170.
(2) D-Arabinose 5-phosphate => 3-Deoxy-D-manno-octulosonate 8-phosphate. 3-Deoxy-D-manno-octulosonate 8-phosphate + Orthophosphate <=> Phosphoenolpyruvate + D-Arabinose 5-phosphate + H2O (R03254, EC 2.5.1.55). Catalysed by 2-dehydro-3-deoxyphosphooctonate aldolase (KDO 8-P synthase): Z664_00435.
(3) 3-Deoxy-D-manno-octulosonate 8-phosphate => 3-Deoxy-D-manno-octulosonate. 3-Deoxy-D-manno-octulosonate 8-phosphate + H2O <=> 3-Deoxy-D-manno-octulosonate + Orthophosphate (R03350, EC 3.1.3.45). Catalysed by 3-deoxy-D-manno-octulosonate 8-phosphate phosphatase (KDO 8-P phosphatase): Z664_01175.
(4) 3-Deoxy-D-manno-octulosonate => CMP-3-deoxy-D-manno-octulosonate. CTP + 3-Deoxy-D-manno-octulosonate <=> Diphosphate + CMP-3-deoxy-D-manno-octulosonate (R03351, EC 2.7.7.38). Catalysed by 3-deoxy-manno-octulosonate cytidylyltransferase (CMP-KDO synthetase): Z664_01080.

[Further reactions]
* UDP-2-acetamido-2-deoxy-alpha-D-ribo-hex-3-uluronate => UDP-2-acetamido-3-amino-2,3-dideoxy-alpha-D-glucuronate. UDP-2-acetamido-2-deoxy-alpha-D-ribo-hex-3-uluronate + L-Glutamate <=> UDP-2-acetamido-3-amino-2,3-dideoxy-alpha-D-glucuronate + 2-Oxoglutarate (R10141, EC 2.6.1.98). Catalysed by UDP-2-acetamido-2-deoxy-ribo-hexuluronate aminotransferase: Z664_02315.
* N-Acetyl-alpha-D-glucosamine 1-phosphate => UDP-N-acetyl-alpha-D-glucosamine. UTP + N-Acetyl-alpha-D-glucosamine 1-phosphate <=> Diphosphate + UDP-N-acetyl-alpha-D-glucosamine (R00416, EC 2.7.7.23). Catalysed by bifunctional UDP-N-acetylglucosamine pyrophosphorylase / glucosamine-1-phosphate N-acetyltransferase: glmU (Z664_00060).

[Modules complete in this genome]
* CMP-KDO biosynthesis, ribulose-5P => CMP-KDO (M00063)
